One subsystem of KBase model GCF_000006845.1, a genome-scale metabolic model of Neisseria gonorrhoeae FA 1090: 9 reactions and 7 genes.
The model file names no subsystems; reactions are grouped by the subsystem or pathway that their identifiers have in BiGG, VMH, KEGG or MetaCyc, so a group may be only a fragment of its pathway.

1. (S)-2-Aceto-2-hydroxybutanoate:NADP+ oxidoreductase (isomerizing), EC 1.1.1.86, 5.4.99.3
   2-Aceto-2-hydroxybutanoate <=> (R)-3-Hydroxy-3-methyl-2-oxopentanoate  (cytosol)
   Genes: NGO1233

2. (R)-2,3-Dihydroxy-3-methylpentanoate:NADP+ oxidoreductase (isomerizing), EC 1.1.1.86
   NADP + 2,3-Dihydroxy-3-methylvalerate <=> NADPH + H+ + (R)-3-Hydroxy-3-methyl-2-oxopentanoate  (cytosol)
   Genes: NGO1233

3. L-Valine:pyruvate aminotransferase, EC 2.6.1.66
   Pyruvate + L-Valine <=> L-Alanine + 3-Methyl-2-oxobutanoate  (cytosol)
   Genes: NGO0082

4. acetyl-CoA:3-methyl-2-oxobutanoate C-acetyltransferase (thioester-hydrolysing, carboxymethyl-forming), EC 2.3.3.13, 4.1.3.12
   H2O + Acetyl-CoA + 3-Methyl-2-oxobutanoate => CoA + H+ + 2-Isopropylmalate  (cytosol)
   Genes: NGO0848

5. 2-Isopropylmalate hydro-lyase, EC 4.2.1.33
   2-Isopropylmalate <=> H2O + 2-Isopropylmaleate  (cytosol)
   Genes: NGO0677 or NGO0679 or (NGO0677 and NGO0679)

6. 3-Isopropylmalate hydro-lyase, EC 4.2.1.33
   3-Isopropylmalate <=> H2O + 2-Isopropylmaleate  (cytosol)
   Genes: NGO0677 or NGO0679 or (NGO0679 and NGO0677)

7. 3-Isopropylmalate:NAD+ oxidoreductase, EC 1.1.1.85
   NAD + 3-Isopropylmalate <=> NADH + H+ + 2-isopropyl-3-oxosuccinate  (cytosol)
   Genes: NGO0674

8. (R)-2,3-Dihydroxy-3-methylpentanoate hydro-lyase, EC 4.2.1.9
   2,3-Dihydroxy-3-methylvalerate => H2O + 3MOP  (cytosol)
   Genes: NGO0809

9. (R)-2,3-Dihydroxy-3-methylbutanoate:NADP+ oxidoreductase (isomerizing), EC 1.1.1.86
   NADP + 2,3-Dihydroxy-isovalerate <=> NADPH + H+ + 2-Oxo-3-hydroxyisovalerate  (cytosol)
   Genes: NGO1233

Genes: NGO0848, NGO1233, NGO0082, NGO0677, NGO0679, NGO0674, NGO0809

Subsystem: Valine, leucine and isoleucine biosynthesis